Methane metabolism - Citrobacter sp. CFNIH10
KEGG pathway cir00680
Organism: Citrobacter sp. CFNIH10 (Prokaryotes > Bacteria > Enterobacteria > Citrobacter)
Projected from a reference pathway through KEGG orthologs, so not all of it need apply to this organism.
Class: Metabolism > Energy metabolism

[Serine biosynthesis, glycerate-3P => serine (module M00020, complete in this genome)]
1. 3-Phospho-D-glycerate => 3-Phosphonooxypyruvate. 3-Phospho-D-glycerate + NAD+ <=> 3-Phosphonooxypyruvate + NADH + H+ (R01513, EC 1.1.1.95). Catalysed by D-3-phosphoglycerate dehydrogenase / 2-oxoglutarate reductase: C2U53_13885.
2. 3-Phosphonooxypyruvate => O-Phospho-L-serine. O-Phospho-L-serine + 2-Oxoglutarate <=> 3-Phosphonooxypyruvate + L-Glutamate (R04173, EC 2.6.1.52). Catalysed by phosphoserine aminotransferase: C2U53_18920.
3. O-Phospho-L-serine => L-Serine. O-Phospho-L-serine + H2O <=> L-Serine + Orthophosphate (R00582, EC 3.1.3.3). Catalysed by phosphoserine phosphatase: serB (C2U53_13855).

[Formaldehyde assimilation, xylulose monophosphate pathway (module M00344, partly present)]
1. Formaldehyde => Glycerone. Reaction R01440. No gene is listed for this step.
2. Glycerone => Glycerone phosphate. Reaction R01011. No gene is listed for this step.
3. Glycerone phosphate <=> D-Fructose 1,6-bisphosphate. D-Fructose 1,6-bisphosphate <=> Glycerone phosphate + D-Glyceraldehyde 3-phosphate (R01068, EC 4.1.2.13). Catalysed by fructose-bisphosphate aldolase, class II: fba (C2U53_15575), C2U53_05010, C2U53_10715; fructose-bisphosphate aldolase, class I: C2U53_26430.
4. D-Fructose 1,6-bisphosphate => D-Fructose 6-phosphate. D-Fructose 1,6-bisphosphate + H2O <=> D-Fructose 6-phosphate + Orthophosphate (R00762, EC 3.1.3.11). Catalysed by fructose-1,6-bisphosphatase II: glpX (C2U53_10925), glpX (C2U53_05035); fructose-1,6-bisphosphatase I: C2U53_12905.

[Further reactions]
* Glycine => L-Serine. 5,10-Methylenetetrahydrofolate + Glycine + H2O <=> Tetrahydrofolate + L-Serine (R00945, EC 2.1.2.1). Catalysed by glycine hydroxymethyltransferase: C2U53_29065.
* 2-Phospho-D-glycerate <=> Phosphoenolpyruvate. 2-Phospho-D-glycerate <=> Phosphoenolpyruvate + H2O (R00658, EC 4.2.1.11). Catalysed by enolase 1/2/3: C2U53_03105, C2U53_14910.
* Phosphoenolpyruvate => Oxaloacetate. Orthophosphate + Oxaloacetate <=> H2O + Phosphoenolpyruvate + CO2 (R00345, EC 4.1.1.31). Catalysed by phosphoenolpyruvate carboxylase: C2U53_11085.
* Oxaloacetate => (S)-Malate. (S)-Malate + NAD+ <=> Oxaloacetate + NADH + H+ (R00342, EC 1.1.1.37). Catalysed by malate dehydrogenase: C2U53_06850.
* Acetate <=> Acetyl phosphate. ATP + Acetate <=> ADP + Acetyl phosphate (R00315, EC 2.7.2.1). Catalysed by acetate kinase: C2U53_27440.
* Acetyl phosphate <=> Acetyl-CoA. Acetyl-CoA + Orthophosphate <=> CoA + Acetyl phosphate (R00230, EC 2.3.1.8). Catalysed by phosphate acetyltransferase: C2U53_27445.
* Acetate <=> Acetyl-CoA. ATP + Acetate + CoA <=> AMP + Diphosphate + Acetyl-CoA (R00235, EC 6.2.1.1). Catalysed by acetyl-CoA synthetase: acs (C2U53_11975).
* (2R)-3-Sulfolactate => 3-Sulfopyruvate. (2R)-3-Sulfolactate + NAD+ <=> 3-Sulfopyruvate + NADH + H+ (R07136, EC 1.1.1.37). Catalysed by malate dehydrogenase: C2U53_06850.
* D-Fructose 6-phosphate => D-Fructose 1,6-bisphosphate. ATP + D-Fructose 6-phosphate <=> ADP + D-Fructose 1,6-bisphosphate (R00756, EC 2.7.1.11). Catalysed by 6-phosphofructokinase 1: C2U53_10700, pfkA (C2U53_10855); 6-phosphofructokinase 2: C2U53_21110.
* L-Serine => 5,10-Methylenetetrahydromethanopterin. L-Serine + 5,6,7,8-Tetrahydromethanopterin <=> 5,10-Methylenetetrahydromethanopterin + Glycine + H2O (R09099, EC 2.1.2.1). Catalysed by glycine hydroxymethyltransferase: C2U53_29065.
* 2-Phospho-D-glycerate <=> 3-Phospho-D-glycerate (R01518, EC 5.4.2.11, 5.4.2.12). Catalysed by 2,3-bisphosphoglycerate-dependent phosphoglycerate mutase: C2U53_17380; 2,3-bisphosphoglycerate-independent phosphoglycerate mutase: C2U53_08920; 2,3-bisphosphoglycerate-dependent phosphoglycerate mutase: C2U53_04940.
* Formate => CO2. Formate + NAD+ <=> H+ + CO2 + NADH (R00519, EC 1.17.1.9). Catalysed by formate dehydrogenase major subunit: fdnG (C2U53_10665); formate dehydrogenase iron-sulfur subunit: fdxH (C2U53_10660); formate dehydrogenase subunit gamma: C2U53_10655.
* CO2 => Formate. CO2 + Hydrogen <=> Formate (R12754, EC 1.17.98.5). Catalysed by formate dehydrogenase (hydrogenase) / hydrogen-dependent carbon dioxide reductase: C2U53_20770, C2U53_12035.
* Pyruvate => Phosphoenolpyruvate. ATP + Pyruvate + H2O <=> AMP + Phosphoenolpyruvate + Orthophosphate (R00199, EC 2.7.9.2). Catalysed by pyruvate, water dikinase: C2U53_21210.
* S-(Hydroxymethyl)glutathione => S-Formylglutathione. S-(Hydroxymethyl)glutathione + NAD+ <=> S-Formylglutathione + NADH + H+ (R06983, EC 1.1.1.284). Catalysed by S-(hydroxymethyl)glutathione dehydrogenase / alcohol dehydrogenase: C2U53_22605.
* S-Formylglutathione => Formate. S-Formylglutathione + H2O <=> Formate + Glutathione (R00527, EC 3.1.2.12). Catalysed by S-formylglutathione hydrolase: fghA (C2U53_26750).
* Trimethylamine N-oxide => Trimethylamine. Trimethylamine + 2 Ferricytochrome c + H2O <=> Trimethylamine N-oxide + 2 Ferrocytochrome c + 2 H+ (R02560, EC 1.7.2.3). Catalysed by trimethylamine-N-oxide reductase (cytochrome c): C2U53_13140.

[Other genes on the map]
* C2U53_13135: cytochrome C [K07821]

[Modules complete in this genome]
* Serine biosynthesis, glycerate-3P => serine (M00020)
